Cardiolipin Biosynthesis CL(i-13:0/i-21:0/i-16:0/a-21:0) (SMP0060025, PW060971)

Organism: Homo sapiens
Category: Disease

Description
Cardiolipin (CL) is an important component of the inner mitochondrial membrane where it constitutes about 20% of the total lipid composition. It is essential for the optimal function of numerous enzymes that are involved in mitochondrial energy metabolism. (Wikipedia) Cardiolipin biosynthesis occurs mainly in the mitochondria, but there also exists an alternative synthesis route for CDP-diacylglycerol that takes place in the endoplasmic reticulum. This second route may supplement this pathway. All membrane-localized enzymes are coloured dark green in the image. First, dihydroxyacetone phosphate (or glycerone phosphate) from glycolysis is used by the cytosolic enzyme glycerol-3-phosphate dehydrogenase [NAD(+)] to synthesize sn-glycerol 3-phosphate. Second, the mitochondrial outer membrane enzyme glycerol-3-phosphate acyltransferase esterifies an acyl-group to the sn-1 position of sn-glycerol 3-phosphate to form 1-acyl-sn-glycerol 3-phosphate (lysophosphatidic acid or LPA). Third, the enzyme 1-acyl-sn-glycerol-3-phosphate acyltransferase converts LPA into phosphatidic acid (PA or 1,2-diacyl-sn-glycerol 3-phosphate) by esterifying an acyl-group to the sn-2 position of the glycerol backbone. PA is then transferred to the inner mitochondrial membrane to continue cardiolipin synthesis. Fourth, magnesium-dependent phosphatidate cytidylyltransferase catalyzes the conversion of PA into CDP-diacylglycerol. Fifth, CDP-diacylglycerol--glycerol-3-phosphate 3-phosphatidyltransferase synthesizes phosphatidylglycerophosphate (PGP). Sixth, phosphatidylglycerophosphatase and protein-tyrosine phosphatase dephosphorylates PGP to form phosphatidylglycerol (PG). Last, cardiolipin synthase catalyzes the synthesis of cardiolipin by transferring a phosphatidyl group from a second CDP-diacylglycerol to PG. It requires a divalent metal cation cofactor. Newly synthesized cardiolipins undergo remodeling, a process carried out by the enzyme tafazzin. A mutated tafazzin gene disrupts this post-synthetic remodeling and causes Barth syndrome (BTHS), an X-linked human disease (PMID: 16973164). BTHS patients seem to lack acyl specificity and consequently, many potential cardiolipin species can exist (PMID: 16226238).

Reactions
1. NADH + Dihydroxyacetone phosphate + Hydrogen Ion => NAD + Glycerol 3-phosphate; catalyst: Glycerol-3-phosphate dehydrogenase [NAD(+)], cytoplasmic (GPD1)
2. Isotridecanoyl-CoA + Glycerol 3-phosphate => Coenzyme A + LPA(i-13:0/0:0); catalyst: Glycerol-3-phosphate acyltransferase 1, mitochondrial (GPAM)
3. LPA(i-13:0/0:0) + Isoheneicosanoyl-CoA => Coenzyme A + PA(i-13:0/i-21:0); catalyst: 1-acyl-sn-glycerol-3-phosphate acyltransferase epsilon (AGPAT5)
4. Cytidine triphosphate + PA(i-13:0/i-21:0) => CDP-DG(i-13:0/i-21:0) + Pyrophosphate; catalyst: Phosphatidate cytidylyltransferase 2 (CDS2); EC 2.7.7.41
5. CDP-DG(i-13:0/i-21:0) + Glycerol 3-phosphate => Cytidine monophosphate + PGP(i-13:0/i-21:0); catalyst: CDP-diacylglycerol--glycerol-3-phosphate 3-phosphatidyltransferase, mitochondrial (PGS1); EC 2.7.8.5
6. PGP(i-13:0/i-21:0) + Water => PG(i-13:0/i-21:0) + Phosphate; catalyst: Phosphatidylglycerophosphatase and protein-tyrosine phosphatase 1 (PTPMT1)
7. CDP-DG(i-16:0/a-21:0) + PG(i-13:0/i-21:0) => Cytidine monophosphate + CL(i-13:0/i-21:0/i-16:0/a-21:0); catalyst: Cardiolipin synthase (CRLS1)

Linked pathways
Glycolysis via Dihydroxyacetone phosphate

Proteins
Phosphatidate cytidylyltransferase 2 (CDS2, O95674); Cardiolipin synthase (CRLS1, Q9UJA2); CDP-diacylglycerol--glycerol-3-phosphate 3-phosphatidyltransferase, mitochondrial (PGS1, Q32NB8); Glycerol-3-phosphate acyltransferase 1, mitochondrial (GPAM, Q9HCL2); Glycerol-3-phosphate dehydrogenase [NAD(+)], cytoplasmic (GPD1, P21695); Phosphatidylglycerophosphatase and protein-tyrosine phosphatase 1 (PTPMT1, Q8WUK0); 1-acyl-sn-glycerol-3-phosphate acyltransferase epsilon (AGPAT5, Q9NUQ2)

Metabolites
CDP-DG(i-13:0/i-21:0); CDP-DG(i-16:0/a-21:0); CL(i-13:0/i-21:0/i-16:0/a-21:0); Coenzyme A; Cytidine monophosphate; Cytidine triphosphate; Dihydroxyacetone phosphate; Glycerol 3-phosphate; Hydrogen Ion; Isoheneicosanoyl-CoA; Isotridecanoyl-CoA; LPA(i-13:0/0:0); NAD; NADH; PA(i-13:0/i-21:0); PG(i-13:0/i-21:0); PGP(i-13:0/i-21:0); Phosphate; Pyrophosphate; Water

References
PMID 16678169, PMID 21173190, PMID 22409430, PMID 18238778, PMID 16460752, PMID 24549054, PMID 7772607, PMID 14702039, PMID 17974005